One subsystem of AGORA2 Escherichia coli P0304816 5, a genome-scale metabolic model of Escherichia coli P0304816 5, version 2.01: 3 reactions and 2 genes.

1. 6, 7-Dihydropteridine Reductase, EC 1.5.1.34
   6,7-dihydrobiopterin + H+ + NADH → NAD+ + 5,6,7,8-tetrahydrobiopterin  (cytosol)
   Genes: ECP03048165_RS05305

2. GTP Cyclohydrolase I, EC 3.5.4.16
   GTP + H2O → 7,8-dihydroneopterin 3-triphosphate(4-) + Formate + H+  (cytosol)
   Genes: 1116181.3.2720_1.peg

3. NADPH:6, 7-Dihydropteridine Oxidoreductase Ec:1.5.1.34
   6,7-dihydrobiopterin + H+ + NADPH → NADP+ + 5,6,7,8-tetrahydrobiopterin  (cytosol)
   Genes: ECP03048165_RS05305

Subsystem: Tetrahydrobiopterin metabolism